Fluorobenzoate degradation in an organism or community that the file does not name
Subsystem of HOT1A3_Union_gapfill_model_SEED_model (wosnat/HOT1A3-model), a genome-scale metabolic model of an organism or community that the file does not name. It holds 4 reactions and 5 genes.
The model file names no subsystems; reactions are grouped by the subsystem or pathway that their identifiers have in BiGG, VMH, KEGG or MetaCyc, so a group may be only a fragment of its pathway.

1. 5-fluoromuconolactone lactonohydrolase, EC 3.1.1.45
   H2O + 5-Fluoromuconolactone <-> 2 H+ + F- + Maleylacetate  (cytosol_0)
   Genes: ACZ81_RS14190

2. 4-fluoromuconolactone lactonohydrolase, EC 3.1.1.45
   H2O + 4-Fluoromuconolactone <-> 2 H+ + F- + Maleylacetate  (cytosol_0)
   Genes: ACZ81_RS14190

3. nitrile glutathione R transferase, EC 1.14.13.50, 2.5.1.18, 2.7.1.59
   GSH + R-CN <-> H+ + HCN + R-S-Glutathione  (cytosol_0)
   Genes: ACZ81_RS14980

4. rxn07894, EC 1.3.1.-
   NAD + 4-Fluorocyclohexadiene-cis,cis-1,2-diol <-> NADH + H+ + 4-Fluorocatechol  (cytosol_0)
   Genes: ACZ81_RS16325 or ACZ81_RS19190 or ACZ81_RS06825

Genes: ACZ81_RS14190, ACZ81_RS14980, ACZ81_RS16325, ACZ81_RS19190, ACZ81_RS06825